Pyruvate metabolism in Roseobacter denitrificans OCh 114
Subsystem of KBase model GCF_000014045.1, a genome-scale metabolic model of Roseobacter denitrificans OCh 114. It holds 10 reactions and 13 genes.
The model file names no subsystems; reactions are grouped by the subsystem or pathway that their identifiers have in BiGG, VMH, KEGG or MetaCyc, so a group may be only a fragment of its pathway.

reaction | equation | compartment | EC | gene rule | PMID
phosphate:oxaloacetate carboxy-lyase (adding phosphate;phosphoenolpyruvate-forming) | Phosphate + Oxaloacetate + H+ <=> H2O + CO2 + Phosphoenolpyruvate | cytosol | 4.1.1.31 | RD1_RS19440 | -
ATP:pyruvate,phosphate phosphotransferase | ATP + Phosphate + Pyruvate <=> PPi + AMP + Phosphoenolpyruvate + 2 H+ | cytosol | 2.7.9.1 | RD1_RS09005 | -
(S)-lactaldehyde:NAD+ oxidoreductase | H2O + NAD + L-Lactaldehyde <=> NADH + 2 H+ + L-Lactate | cytosol | 1.2.1.-, 1.2.1.21, 1.2.1.22 | RD1_RS14170 | -
(S)-Lactate:ferricytochrome-c 2-oxidoreductase | 2 Cytochrome c3+ + L-Lactate <=> Pyruvate + 2 H+ + 2 Cytochrome c2+ | cytosol | 1.1.2.3 | RD1_RS15490 and RD1_RS17465 and RD1_RS17840 | -
(R)-Lactate:ferricytochrome-c 2-oxidoreductase | 2 Cytochrome c3+ + D-Lactate <=> Pyruvate + 2 H+ + 2 Cytochrome c2+ | cytosol | 1.1.2.4 | RD1_RS00335 | -
(R)-Lactate:NAD+ oxidoreductase | NAD + D-Lactate <=> NADH + Pyruvate + H+ | cytosol | 1.1.1.28 | RD1_RS00335 | -
(R)-S-Lactoylglutathione hydrolase | H2O + (R)-S-Lactoylglutathione => GSH + H+ + D-Lactate | cytosol | 3.1.2.6 | RD1_RS16285 | -
(R)-S-Lactoylglutathione methylglyoxal-lyase (isomerizing) | (R)-S-Lactoylglutathione <=> GSH + 2-Oxopropanal | cytosol | 4.4.1.5 | RD1_RS10125 and RD1_RS08660 | -
acetyl-CoA:glyoxylate C-acetyltransferase (thioester-hydrolysing, carboxymethyl-forming) | H2O + Acetyl-CoA + Glyoxalate => CoA + H+ + L-Malate | cytosol | 2.3.3.9, 4.1.3.2 | RD1_RS15270 | -
(S)-Malate:NADP+ oxidoreductase(oxaloacetate-decarboxylating) | NADP + L-Malate => NADPH + CO2 + Pyruvate | cytosol | 1.1.1.40 | RD1_RS01965 and RD1_RS03795 | -

Genes: RD1_RS00335, RD1_RS19440, RD1_RS15490, RD1_RS17465, RD1_RS17840, RD1_RS14170, RD1_RS09005, RD1_RS01965, RD1_RS03795, RD1_RS16285, RD1_RS15270, RD1_RS10125, RD1_RS08660